Pseudomonas_E_sp__S8_bc07__testmultiplegenomes_RAST_fbamodel_SEED_model (TheMEMOLab/SalmonMicrobialGenomeAtlas_SMGA): Phenylalanine, tyrosine and tryptophan biosynthesis
Organism: an organism or community that the file does not name
22 reactions and 31 genes.
The model file names no subsystems; reactions are grouped by the subsystem or pathway that their identifiers have in BiGG, VMH, KEGG or MetaCyc, so a group may be only a fragment of its pathway.

- ATP + Shikimate → ADP + H+ + 3-phosphoshikimate in the cytosol_0. ATP:shikimate 3-phosphotransferase (EC 2.7.1.71), encoded by Pseudomonas_E_sp._S8_bc07__testmultiplegenomes.RAST.CDS.4015.
- Phosphoenolpyruvate + 3-phosphoshikimate ⇌ Phosphate + 5-O--1-Carboxyvinyl-3-phosphoshikimate in the cytosol_0. Phosphoenolpyruvate 3 phosphoshikimate 5 O 1 carboxyvinyl transferase (EC 2.5.1.19), encoded by (Pseudomonas_E_sp._S8_bc07__testmultiplegenomes.RAST.CDS.6579 or Pseudomonas_E_sp._S8_bc07__testmultiplegenomes.RAST.CDS.6578) or (Pseudomonas_E_sp._S8_bc07__testmultiplegenomes.RAST.CDS.6579 or Pseudomonas_E_sp._S8_bc07__testmultiplegenomes.RAST.CDS.6578).
- 5-O--1-Carboxyvinyl-3-phosphoshikimate → Phosphate + Chorismate in the cytosol_0. 5 O 1 Carboxyvinyl 3 phosphoshikimate phosphate lyase chorismate forming (EC 4.2.3.5), encoded by Pseudomonas_E_sp._S8_bc07__testmultiplegenomes.RAST.CDS.2475 or Pseudomonas_E_sp._S8_bc07__testmultiplegenomes.RAST.CDS.2476.
- L-Glutamine + Chorismate → Pyruvate + L-Glutamate + H+ + Anthranilate in the cytosol_0. Chorismate pyruvate-lyase (amino-accepting) (EC 4.1.3.27), encoded by Pseudomonas_E_sp._S8_bc07__testmultiplegenomes.RAST.CDS.5190 and Pseudomonas_E_sp._S8_bc07__testmultiplegenomes.RAST.CDS.5193.
- Anthranilate + PRPP → PPi + H+ + N-5-phosphoribosyl-anthranilate in the cytosol_0. N 5 Phospho D ribosylanthranilate pyrophosphate phosphoribosyl transferase (EC 2.4.2.18), encoded by Pseudomonas_E_sp._S8_bc07__testmultiplegenomes.RAST.CDS.5194.
- N-5-phosphoribosyl-anthranilate ⇌ 1-(2-carboxyphenylamino)-1-deoxyribulose 5-phosphate in the cytosol_0. N-(5-Phospho-beta-D-ribosyl)anthranilate ketol-isomerase (EC 5.3.1.24), encoded by Pseudomonas_E_sp._S8_bc07__testmultiplegenomes.RAST.CDS.2243.
- H+ + 1-(2-carboxyphenylamino)-1-deoxyribulose 5-phosphate → H2O + CO2 + Indoleglycerol phosphate in the cytosol_0. 1 2 Carboxyphenylamino 1 deoxy D ribulose 5 phosphate carboxy lyasecyclizing (EC 4.1.1.48), encoded by Pseudomonas_E_sp._S8_bc07__testmultiplegenomes.RAST.CDS.5195 or Pseudomonas_E_sp._S8_bc07__testmultiplegenomes.RAST.CDS.5196.
- Indoleglycerol phosphate ⇌ Glyceraldehyde3-phosphate + indol in the cytosol_0. 1S 2R 1 C indol 3 ylglycerol 3 phosphate D glyceraldehyde 3 phosphate lyase (EC 4.1.2.8, 4.2.1.20), encoded by Pseudomonas_E_sp._S8_bc07__testmultiplegenomes.RAST.CDS.4331 and Pseudomonas_E_sp._S8_bc07__testmultiplegenomes.RAST.CDS.4332.
- L-Serine + indol → H2O + L-Tryptophan in the cytosol_0. L serine hydro lyase adding indole L tryptophan forming (EC 4.2.1.122, 4.2.1.20), encoded by Pseudomonas_E_sp._S8_bc07__testmultiplegenomes.RAST.CDS.4332 and Pseudomonas_E_sp._S8_bc07__testmultiplegenomes.RAST.CDS.4331.
- Chorismate → Prephenate in the cytosol_0. Chorismate pyruvatemutase (EC 5.4.99.5), encoded by (Pseudomonas_E_sp._S8_bc07__testmultiplegenomes.RAST.CDS.6576 or Pseudomonas_E_sp._S8_bc07__testmultiplegenomes.RAST.CDS.6575) or (Pseudomonas_E_sp._S8_bc07__testmultiplegenomes.RAST.CDS.6575 or Pseudomonas_E_sp._S8_bc07__testmultiplegenomes.RAST.CDS.6576 or Pseudomonas_E_sp._S8_bc07__testmultiplegenomes.RAST.CDS.6886) or Pseudomonas_E_sp._S8_bc07__testmultiplegenomes.RAST.CDS.381.
- NAD + Prephenate → NADH + CO2 + p-hydroxyphenylpyruvate in the cytosol_0. Prephenate:NAD+ oxidoreductase(decarboxylating) (EC 1.3.1.12), encoded by (Pseudomonas_E_sp._S8_bc07__testmultiplegenomes.RAST.CDS.6578 or Pseudomonas_E_sp._S8_bc07__testmultiplegenomes.RAST.CDS.6579) or (Pseudomonas_E_sp._S8_bc07__testmultiplegenomes.RAST.CDS.6579 or Pseudomonas_E_sp._S8_bc07__testmultiplegenomes.RAST.CDS.6578).
- NADP + Prephenate → NADPH + CO2 + p-hydroxyphenylpyruvate in the cytosol_0. Prephenate:NADP+ oxidoreductase(decarboxylating) (EC 1.3.1.13), encoded by Pseudomonas_E_sp._S8_bc07__testmultiplegenomes.RAST.CDS.6579 or Pseudomonas_E_sp._S8_bc07__testmultiplegenomes.RAST.CDS.6578.
- H+ + Prephenate → H2O + CO2 + Phenylpyruvate in the cytosol_0. prephenate hydro lyase decarboxylating phenylpyruvate forming (EC 4.2.1.51, 4.2.1.91), encoded by (Pseudomonas_E_sp._S8_bc07__testmultiplegenomes.RAST.CDS.6576 or Pseudomonas_E_sp._S8_bc07__testmultiplegenomes.RAST.CDS.6575) or (Pseudomonas_E_sp._S8_bc07__testmultiplegenomes.RAST.CDS.6576 or Pseudomonas_E_sp._S8_bc07__testmultiplegenomes.RAST.CDS.6886 or Pseudomonas_E_sp._S8_bc07__testmultiplegenomes.RAST.CDS.6575).
- NH3 + Chorismate → H2O + Pyruvate + H+ + Anthranilate in the cytosol_0. chorismate pyruvate lyase amino accepting anthranilate forming (EC 4.1.3.27), encoded by Pseudomonas_E_sp._S8_bc07__testmultiplegenomes.RAST.CDS.5193 and Pseudomonas_E_sp._S8_bc07__testmultiplegenomes.RAST.CDS.5190.
- Pyrroloquinoline-quinone + Shikimate ⇌ PQQH2 + 3-Dehydroshikimate in the cytosol_0. Shikimate pyrroloquinoline quinone 3 oxidoreductase (EC 1.1.5.8, 1.1.99.25), encoded by Pseudomonas_E_sp._S8_bc07__testmultiplegenomes.RAST.CDS.1071 or Pseudomonas_E_sp._S8_bc07__testmultiplegenomes.RAST.CDS.1070.
- NADP + Shikimate ⇌ NADPH + H+ + 3-Dehydroshikimate in the cytosol_0. Shikimate NADP plus 3 oxidoreductase (EC 1.1.1.25, 1.1.1.282), encoded by Pseudomonas_E_sp._S8_bc07__testmultiplegenomes.RAST.CDS.4417 or Pseudomonas_E_sp._S8_bc07__testmultiplegenomes.RAST.CDS.155 or Pseudomonas_E_sp._S8_bc07__testmultiplegenomes.RAST.CDS.5442.
- H+ + Pretyrosine → H2O + CO2 + L-Phenylalanine in the cytosol_0. L arogenate hydro lyase decarboxylating L phenylalanine forming (EC 4.2.1.51, 4.2.1.91), encoded by Pseudomonas_E_sp._S8_bc07__testmultiplegenomes.RAST.CDS.6886.
- H2O + Phosphoenolpyruvate + D-Erythrose4-phosphate → Phosphate + DAHP in the cytosol_0. Phosphoenolpyruvate D erythrose 4 phosphate C 1 carboxyvinyltransferase phosphate hydrolysing 2 carboxy 2 oxoethyl forming (EC 2.5.1.54, 4.1.2.15), encoded by (Pseudomonas_E_sp._S8_bc07__testmultiplegenomes.RAST.CDS.1279 or Pseudomonas_E_sp._S8_bc07__testmultiplegenomes.RAST.CDS.6666 or Pseudomonas_E_sp._S8_bc07__testmultiplegenomes.RAST.CDS.1277 or Pseudomonas_E_sp._S8_bc07__testmultiplegenomes.RAST.CDS.1278) and (Pseudomonas_E_sp._S8_bc07__testmultiplegenomes.RAST.CDS.6685 or Pseudomonas_E_sp._S8_bc07__testmultiplegenomes.RAST.CDS.6686).
- DAHP → Phosphate + 5-Dehydroquinate in the cytosol_0. 2 Dehydro 3 deoxy D arabino heptonate 7 phosphate phosphate lyase cyclyzing (EC 4.2.3.4), encoded by Pseudomonas_E_sp._S8_bc07__testmultiplegenomes.RAST.CDS.4014.
- 5-Dehydroquinate → H2O + 3-Dehydroshikimate in the cytosol_0. 3-Dehydroquinate hydro-lyase (EC 4.2.1.10), encoded by Pseudomonas_E_sp._S8_bc07__testmultiplegenomes.RAST.CDS.3749 or Pseudomonas_E_sp._S8_bc07__testmultiplegenomes.RAST.CDS.5443.
- Pyrroloquinoline-quinone + Quinate → 5-Dehydroquinate + PQQH2 in the cytosol_0. Quinate pyrroloquinoline quinone 3 oxidoreductase (EC 1.1.5.8, 1.1.99.25), encoded by Pseudomonas_E_sp._S8_bc07__testmultiplegenomes.RAST.CDS.1071 or Pseudomonas_E_sp._S8_bc07__testmultiplegenomes.RAST.CDS.1070.
- NAD + Pretyrosine → NADH + CO2 + L-Tyrosine in the cytosol_0. L-arogenate:NAD+ oxidoreductase (EC 1.3.1.43, 1.3.1.79), encoded by Pseudomonas_E_sp._S8_bc07__testmultiplegenomes.RAST.CDS.6579 or Pseudomonas_E_sp._S8_bc07__testmultiplegenomes.RAST.CDS.6578.

Genes: Pseudomonas_E_sp._S8_bc07__testmultiplegenomes.RAST.CDS.4331, Pseudomonas_E_sp._S8_bc07__testmultiplegenomes.RAST.CDS.4332, Pseudomonas_E_sp._S8_bc07__testmultiplegenomes.RAST.CDS.4015, Pseudomonas_E_sp._S8_bc07__testmultiplegenomes.RAST.CDS.6578, Pseudomonas_E_sp._S8_bc07__testmultiplegenomes.RAST.CDS.6579, Pseudomonas_E_sp._S8_bc07__testmultiplegenomes.RAST.CDS.4014, Pseudomonas_E_sp._S8_bc07__testmultiplegenomes.RAST.CDS.5190, Pseudomonas_E_sp._S8_bc07__testmultiplegenomes.RAST.CDS.5193, Pseudomonas_E_sp._S8_bc07__testmultiplegenomes.RAST.CDS.1071, Pseudomonas_E_sp._S8_bc07__testmultiplegenomes.RAST.CDS.1070, Pseudomonas_E_sp._S8_bc07__testmultiplegenomes.RAST.CDS.6576, Pseudomonas_E_sp._S8_bc07__testmultiplegenomes.RAST.CDS.6575, Pseudomonas_E_sp._S8_bc07__testmultiplegenomes.RAST.CDS.6886, Pseudomonas_E_sp._S8_bc07__testmultiplegenomes.RAST.CDS.381, Pseudomonas_E_sp._S8_bc07__testmultiplegenomes.RAST.CDS.4417, Pseudomonas_E_sp._S8_bc07__testmultiplegenomes.RAST.CDS.155, Pseudomonas_E_sp._S8_bc07__testmultiplegenomes.RAST.CDS.5442, Pseudomonas_E_sp._S8_bc07__testmultiplegenomes.RAST.CDS.2475, Pseudomonas_E_sp._S8_bc07__testmultiplegenomes.RAST.CDS.2476, Pseudomonas_E_sp._S8_bc07__testmultiplegenomes.RAST.CDS.2243, Pseudomonas_E_sp._S8_bc07__testmultiplegenomes.RAST.CDS.5194, Pseudomonas_E_sp._S8_bc07__testmultiplegenomes.RAST.CDS.3749, Pseudomonas_E_sp._S8_bc07__testmultiplegenomes.RAST.CDS.5443, Pseudomonas_E_sp._S8_bc07__testmultiplegenomes.RAST.CDS.1279, Pseudomonas_E_sp._S8_bc07__testmultiplegenomes.RAST.CDS.6666, Pseudomonas_E_sp._S8_bc07__testmultiplegenomes.RAST.CDS.1277, Pseudomonas_E_sp._S8_bc07__testmultiplegenomes.RAST.CDS.1278, Pseudomonas_E_sp._S8_bc07__testmultiplegenomes.RAST.CDS.6685, Pseudomonas_E_sp._S8_bc07__testmultiplegenomes.RAST.CDS.6686, Pseudomonas_E_sp._S8_bc07__testmultiplegenomes.RAST.CDS.5195, Pseudomonas_E_sp._S8_bc07__testmultiplegenomes.RAST.CDS.5196